One subsystem of model_modified (SysBioChalmers/EnzymeConstrained_humanModels), a genome-scale metabolic model of Homo sapiens: 59 reactions and 12 genes.

1. Medium-Chain Acyl Coenzyme A Dehydrogenase, EC 1.3.8.7, 1.3.8.8, 1.3.8.9, 1.3.99.-
   docosanoyl-CoA + FAD -> (2E)-docosenoyl-CoA + FADH2  (mitochondria)
   Genes: ACADVL or ACADM or ACAD9

2. Enoyl Coenzyme A Hydratase, EC 4.2.1.17
   (2E)-docosenoyl-CoA + H2O -> 3-hydroxydocosanoyl-CoA  (mitochondria)
   Genes: HADHA and EHHADH and ECHS1

3. 3-Hydroxyacyl Coenzyme A Dehydrogenase, EC 1.1.1.35, 1.1.1.211
   3-hydroxydocosanoyl-CoA + NAD+ -> 3-oxodocosanoyl-CoA + H+ + NADH  (mitochondria)
   Genes: HSD17B10 and HADHA and HADH

4. Acetyl Coenzyme A C-Acyltransferase, EC 2.3.1.16, 1.1.1.211
   3-oxodocosanoyl-CoA + CoA -> acetyl-CoA + eicosanoyl-CoA  (mitochondria)
   Genes: HADHA and HADHB and ACAA2

5. Medium-Chain Acyl Coenzyme A Dehydrogenase, EC 1.3.8.7, 1.3.8.8, 1.3.8.9, 1.3.99.-
   eicosanoyl-CoA + FAD -> (2E)-eicosenoyl-CoA + FADH2  (mitochondria)
   Genes: ACADVL or ACADM or ACAD9

6. Enoyl Coenzyme A Hydratase, EC 4.2.1.17
   (2E)-eicosenoyl-CoA + H2O -> 3-hydroxyeicosanoyl-CoA  (mitochondria)
   Genes: HADHA and EHHADH and ECHS1

7. 3-Hydroxyacyl Coenzyme A Dehydrogenase, EC 1.1.1.35, 1.1.1.211
   3-hydroxyeicosanoyl-CoA + NAD+ -> 3-oxoeicosanoyl-CoA + H+ + NADH  (mitochondria)
   Genes: HSD17B10 and HADHA and HADH

8. Acetyl Coenzyme A C-Acyltransferase, EC 2.3.1.16, 1.1.1.211
   3-oxoeicosanoyl-CoA + CoA -> acetyl-CoA + stearoyl-CoA  (mitochondria)
   Genes: HADHA and HADHB and ACAA2

9. Medium-Chain Acyl Coenzyme A Dehydrogenase, EC 1.3.8.7, 1.3.8.8, 1.3.8.9, 1.3.99.-
   FAD + stearoyl-CoA -> (2E)-octadecenoyl-CoA + FADH2  (mitochondria)
   Genes: ACADVL or ACADM or ACAD9

10. Enoyl Coenzyme A Hydratase, EC 4.2.1.17
   (2E)-octadecenoyl-CoA + H2O -> 3-hydroxyoctadecanoyl-CoA  (mitochondria)
   Genes: HADHA and EHHADH and ECHS1

11. 3-Hydroxyacyl Coenzyme A Dehydrogenase, EC 1.1.1.35, 1.1.1.211
   3-hydroxyoctadecanoyl-CoA + NAD+ -> 3-oxooctadecanoyl-CoA + H+ + NADH  (mitochondria)
   Genes: HSD17B10 and HADHA and HADH

12. HMR_3118, EC 2.3.1.16, 1.1.1.211
   3-oxooctadecanoyl-CoA + CoA -> acetyl-CoA + palmitoyl-CoA  (mitochondria)
   Genes: HADHA and HADHB and ACAA2

13. HMR_3121, EC 1.3.8.7, 1.3.8.8, 1.3.8.9, 1.3.99.-
   FAD + palmitoyl-CoA -> (2E)-hexadecenoyl-CoA + FADH2  (mitochondria)
   Genes: ACADVL or ACADM or ACAD9
   Evidence: PMID 13295225, 1540149

14. HMR_3122, EC 4.2.1.17
   (2E)-hexadecenoyl-CoA + H2O -> (S)-3-hydroxyhexadecanoyl-CoA  (mitochondria)
   Genes: HADHA and EHHADH and ECHS1
   Evidence: PMID 8012501, 8188243, 1550553

15. HMR_3123, EC 1.1.1.35, 1.1.1.211
   (S)-3-hydroxyhexadecanoyl-CoA + NAD+ -> 3-oxopalmitoyl-CoA + H+ + NADH  (mitochondria)
   Genes: HSD17B10 and HADHA and HADH
   Evidence: PMID 10231530, 10329704, 1550553, 1651711, 7150615, 8188243, 8687463, 9553139

16. HMR_3125, EC 2.3.1.16, 1.1.1.211
   3-oxopalmitoyl-CoA + CoA -> acetyl-CoA + myristoyl-CoA  (mitochondria)
   Genes: HADHA and HADHB and ACAA2
   Evidence: PMID 10706581, 1121274, 1679347, 3194209, 6378901, 8241273

17. Medium-Chain Acyl Coenzyme A Dehydrogenase, EC 1.3.8.7, 1.3.8.8, 1.3.8.9, 1.3.99.-
   FAD + myristoyl-CoA -> (2E)-tetradecenoyl-CoA + FADH2  (mitochondria)
   Genes: ACADVL or ACADM or ACAD9
   Evidence: PMID 13295225, 1540149

18. HMR_3129, EC 4.2.1.17
   (2E)-tetradecenoyl-CoA + H2O -> (S)-3-hydroxytetradecanoyl-CoA  (mitochondria)
   Genes: HADHA and EHHADH and ECHS1
   Evidence: PMID 8012501, 8188243, 1550553

19. HMR_3130, EC 1.1.1.35, 1.1.1.211
   (S)-3-hydroxytetradecanoyl-CoA + NAD+ -> 3-oxotetradecanoyl-CoA + H+ + NADH  (mitochondria)
   Genes: HSD17B10 and HADHA and HADH
   Evidence: PMID 10231530, 10329704, 1550553, 1651711, 7150615, 8188243, 8687463, 9553139

20. HMR_3132, EC 2.3.1.16, 1.1.1.211
   3-oxotetradecanoyl-CoA + CoA -> acetyl-CoA + lauroyl-CoA  (mitochondria)
   Genes: HADHA and HADHB and ACAA2
   Evidence: PMID 1121274, 1679347, 3194209, 6378901, 8241273, 1550553

21. HMR_3135, EC 1.3.8.7, 1.3.8.8, 1.3.8.9, 1.3.99.-
   FAD + lauroyl-CoA -> (2E)-dodecenoyl-CoA + FADH2  (mitochondria)
   Genes: ACADVL or ACADM or ACAD9
   Evidence: PMID 13295225, 1540149

22. HMR_3136, EC 4.2.1.17
   (2E)-dodecenoyl-CoA + H2O -> (S)-3-hydroxydodecanoyl-CoA  (mitochondria)
   Genes: HADHA and EHHADH and ECHS1
   Evidence: PMID 8012501, 8188243, 13295248

23. HMR_3137, EC 1.1.1.35, 1.1.1.211
   (S)-3-hydroxydodecanoyl-CoA + NAD+ -> 3-oxododecanoyl-CoA + H+ + NADH  (mitochondria)
   Genes: HSD17B10 and HADHA and HADH
   Evidence: PMID 10231530, 10329704, 1550553, 1651711, 7150615, 8188243, 8687463, 9553139

24. HMR_3139, EC 2.3.1.16, 1.1.1.211
   3-oxododecanoyl-CoA + CoA -> acetyl-CoA + decanoyl-CoA  (mitochondria)
   Genes: HADHA and HADHB and ACAA2
   Evidence: PMID 1121274, 1679347, 3194209, 6378901, 8241273, 1550553

25. HMR_3142, EC 1.3.8.7, 1.3.99.-
   decanoyl-CoA + FAD -> (2E)-decenoyl-CoA + FADH2  (mitochondria)
   Genes: ACADM or ACAD9
   Evidence: PMID 13295225, 3597357

26. HMR_3143, EC 4.2.1.17
   (2E)-decenoyl-CoA + H2O -> (S)-hydroxydecanoyl-CoA  (mitochondria)
   Genes: HADHA and EHHADH and ECHS1
   Evidence: PMID 8012501, 8188243, 13295248

27. HMR_3144, EC 1.1.1.35, 1.1.1.211
   (S)-hydroxydecanoyl-CoA + NAD+ -> 3-oxodecanoyl-CoA + H+ + NADH  (mitochondria)
   Genes: HSD17B10 and HADHA and HADH
   Evidence: PMID 10231530, 10329704, 1550553, 1651711, 7150615, 8188243, 8687463, 9553139

28. HMR_3146, EC 2.3.1.16, 1.1.1.211
   3-oxodecanoyl-CoA + CoA -> acetyl-CoA + octanoyl-CoA  (mitochondria)
   Genes: HADHA and HADHB and ACAA2
   Evidence: PMID 1121274, 1679347, 3194209, 6378901, 8241273, 1550553

29. Medium-Chain Acyl Coenzyme A Dehydrogenase, EC 1.3.8.7, 1.3.99.-
   FAD + octanoyl-CoA -> (2E)-octenoyl-CoA + FADH2  (mitochondria)
   Genes: ACADM or ACAD9
   Evidence: PMID 13295225, 3597357

30. HMR_3150, EC 4.2.1.17
   (2E)-octenoyl-CoA + H2O -> (S)-hydroxyoctanoyl-CoA  (mitochondria)
   Genes: HADHA and EHHADH and ECHS1
   Evidence: PMID 8012501, 8188243, 13295248

31. HMR_3151, EC 1.1.1.35, 1.1.1.211
   (S)-hydroxyoctanoyl-CoA + NAD+ -> 3-oxooctanoyl-CoA + H+ + NADH  (mitochondria)
   Genes: HSD17B10 and HADHA and HADH
   Evidence: PMID 10231530, 10329704, 1550553, 1651711, 7150615, 8188243, 8687463, 9553139

32. HMR_3153, EC 2.3.1.16, 1.1.1.211
   3-oxooctanoyl-CoA + CoA -> acetyl-CoA + hexanoyl-CoA  (mitochondria)
   Genes: HADHA and HADHB and ACAA2
   Evidence: PMID 1121274, 1679347, 3194209, 6378901, 8241273, 1550553

33. HMR_3156, EC 1.3.8.5
   FAD + hexanoyl-CoA -> (2E)-hexenoyl-CoA + FADH2  (mitochondria)
   Genes: ACADSB
   Evidence: PMID 13295225, 3597357

34. HMR_3157, EC 4.2.1.17
   (2E)-hexenoyl-CoA + H2O -> (S)-hydroxyhexanoyl-CoA  (mitochondria)
   Genes: HADHA and EHHADH and ECHS1
   Evidence: PMID 8012501, 8188243

35. HMR_3158, EC 1.1.1.35, 1.1.1.211
   (S)-hydroxyhexanoyl-CoA + NAD+ -> 3-oxohexanoyl-CoA + H+ + NADH  (mitochondria)
   Genes: HSD17B10 and HADHA and HADH
   Evidence: PMID 10231530, 10329704, 1550553, 1651711, 7150615, 8188243, 8687463, 9553139

36. HMR_3160, EC 2.3.1.16, 1.1.1.211
   3-oxohexanoyl-CoA + CoA -> acetyl-CoA + butyryl-CoA  (mitochondria)
   Genes: HADHA and HADHB and ACAA2
   Evidence: PMID 10806397, 1121274, 1679347, 1735445, 1979337, 2048733, 3194209, 6378901, 8241273, 1550553

37. Enoyl Coenzyme A Hydratase, EC 4.2.1.17, 1.1.1.35, 1.1.1.211, 1.3.8.7, 1.3.8.8, 1.3.8.9, 2.3.1.16
   (9E)-tetradecenoyl-CoA + 6 CoA + 5 FAD + 6 H2O + 6 NAD+ -> 7 acetyl-CoA + 5 FADH2 + 6 H+ + 6 NADH  (mitochondria)
   Genes: ACAA1 or HSD17B10 or ACADVL or HADHA or ACADM or ECHS1 or HADHB or HADH or ACAA2 or ACAD9

38. Enoyl Coenzyme A Hydratase, EC 4.2.1.17, 1.1.1.35, 1.1.1.211, 1.3.8.7, 1.3.8.8, 1.3.8.9, 2.3.1.16
   (13Z)-octadecenoyl-CoA + 8 CoA + 7 FAD + 8 H2O + 8 NAD+ -> 9 acetyl-CoA + 7 FADH2 + 8 H+ + 8 NADH  (mitochondria)
   Genes: ACAA1 or HSD17B10 or ACADVL or HADHA or ACADM or ECHS1 or HADHB or HADH or ACAA2 or ACAD9

39. Enoyl Coenzyme A Hydratase, EC 4.2.1.17, 1.1.1.35, 1.1.1.211, 1.3.8.7, 1.3.8.8, 1.3.8.9, 2.3.1.16
   (9E)-octadecenoyl-CoA + 8 CoA + 7 FAD + 8 H2O + 8 NAD+ -> 9 acetyl-CoA + 7 FADH2 + 8 H+ + 8 NADH  (mitochondria)
   Genes: ACAA1 or HSD17B10 or ACADVL or HADHA or ACADM or ECHS1 or HADHB or HADH or ACAA2 or ACAD9

40. Enoyl Coenzyme A Hydratase, EC 4.2.1.17, 1.1.1.35, 1.1.1.211, 1.3.8.7, 1.3.8.8, 1.3.8.9, 2.3.1.16
   (7Z)-octadecenoyl-CoA + 8 CoA + 7 FAD + 8 H2O + 8 NAD+ -> 9 acetyl-CoA + 7 FADH2 + 8 H+ + 8 NADH  (mitochondria)
   Genes: ACAA1 or HSD17B10 or ACADVL or HADHA or ACADM or ECHS1 or HADHB or HADH or ACAA2 or ACAD9

41. Enoyl Coenzyme A Hydratase, EC 4.2.1.17, 1.1.1.35, 1.1.1.211, 1.3.8.7, 1.3.8.8, 1.3.8.9, 2.3.1.16
   (6Z,9Z)-octadecadienoyl-CoA + 8 CoA + 6 FAD + 8 H2O + 8 NAD+ -> 9 acetyl-CoA + 6 FADH2 + 8 H+ + 8 NADH  (mitochondria)
   Genes: ACAA1 or HSD17B10 or ACADVL or HADHA or ACADM or ECHS1 or HADHB or HADH or ACAA2 or ACAD9

42. Enoyl Coenzyme A Hydratase, EC 4.2.1.17, 1.1.1.35, 1.1.1.211, 1.3.8.7, 1.3.8.8, 1.3.8.9, 2.3.1.16
   9-eicosenoyl-CoA + 9 CoA + 8 FAD + 9 H2O + 9 NAD+ -> 10 acetyl-CoA + 8 FADH2 + 9 H+ + 9 NADH  (mitochondria)
   Genes: ACAA1 or HSD17B10 or ACADVL or HADHA or ACADM or ECHS1 or HADHB or HADH or ACAA2 or ACAD9

43. Enoyl Coenzyme A Hydratase, EC 4.2.1.17, 1.1.1.35, 1.1.1.211, 1.3.8.7, 1.3.8.8, 1.3.8.9, 2.3.1.16
   (8Z,11Z)-eicosadienoyl-CoA + 9 CoA + 7 FAD + 9 H2O + 9 NAD+ -> 10 acetyl-CoA + 7 FADH2 + 9 H+ + 9 NADH  (mitochondria)
   Genes: ACAA1 or HSD17B10 or ACADVL or HADHA or ACADM or ECHS1 or HADHB or HADH or ACAA2 or ACAD9

44. Enoyl Coenzyme A Hydratase, EC 4.2.1.17, 1.1.1.35, 1.1.1.211, 1.3.8.7, 1.3.8.8, 1.3.8.9, 2.3.1.16
   (5Z,8Z,11Z)-eicosatrienoyl-CoA + 9 CoA + 6 FAD + 9 H2O + 9 NAD+ -> 10 acetyl-CoA + 6 FADH2 + 9 H+ + 9 NADH  (mitochondria)
   Genes: ACAA1 or HSD17B10 or ACADVL or HADHA or ACADM or ECHS1 or HADHB or HADH or ACAA2 or ACAD9

45. Enoyl Coenzyme A Hydratase, EC 4.2.1.17, 1.1.1.35, 1.1.1.211, 1.3.8.7, 1.3.8.8, 1.3.8.9, 2.3.1.16
   (11Z)-docosenoyl-CoA + 10 CoA + 9 FAD + 10 H2O + 10 NAD+ -> 11 acetyl-CoA + 9 FADH2 + 10 H+ + 10 NADH  (mitochondria)
   Genes: ACAA1 or HSD17B10 or ACADVL or HADHA or ACADM or ECHS1 or HADHB or HADH or ACAA2 or ACAD9

46. Enoyl Coenzyme A Hydratase, EC 4.2.1.17, 1.1.1.35, 1.1.1.211, 1.3.8.7, 1.3.8.8, 1.3.8.9, 2.3.1.16
   (7Z,10Z,13Z,16Z)-docosatetraenoyl-CoA + 10 CoA + 6 FAD + 10 H2O + 10 NAD+ -> 11 acetyl-CoA + 6 FADH2 + 10 H+ + 10 NADH  (mitochondria)
   Genes: ACAA1 or HSD17B10 or ACADVL or HADHA or ACADM or ECHS1 or HADHB or HADH or ACAA2 or ACAD9

47. Enoyl Coenzyme A Hydratase, EC 4.2.1.17, 1.1.1.35, 1.1.1.211, 1.3.8.7, 1.3.8.8, 1.3.8.9, 2.3.1.16
   (4Z,7Z,10Z,13Z,16Z)-docosapentaenoyl-CoA + 10 CoA + 5 FAD + 10 H2O + 10 NAD+ -> 11 acetyl-CoA + 5 FADH2 + 10 H+ + 10 NADH  (mitochondria)
   Genes: ACAA1 or HSD17B10 or ACADVL or HADHA or ACADM or ECHS1 or HADHB or HADH or ACAA2 or ACAD9

48. Enoyl Coenzyme A Hydratase, EC 4.2.1.17, 1.1.1.35, 1.1.1.211, 1.3.8.7, 1.3.8.8, 1.3.8.9, 2.3.1.16
   (11Z,14Z)-eicosadienoyl-CoA + 9 CoA + 7 FAD + 9 H2O + 9 NAD+ -> 10 acetyl-CoA + 7 FADH2 + 9 H+ + 9 NADH  (mitochondria)
   Genes: ACAA1 or HSD17B10 or ACADVL or HADHA or ACADM or ECHS1 or HADHB or HADH or ACAA2 or ACAD9

49. Enoyl Coenzyme A Hydratase, EC 4.2.1.17, 1.1.1.35, 1.1.1.211, 1.3.8.7, 1.3.8.8, 1.3.8.9, 2.3.1.16
   (13Z,16Z)-docosadienoyl-CoA + 10 CoA + 8 FAD + 10 H2O + 10 NAD+ -> 11 acetyl-CoA + 8 FADH2 + 10 H+ + 10 NADH  (mitochondria)
   Genes: ACAA1 or HSD17B10 or ACADVL or HADHA or ACADM or ECHS1 or HADHB or HADH or ACAA2 or ACAD9

50. Enoyl Coenzyme A Hydratase, EC 4.2.1.17, 1.1.1.35, 1.1.1.211, 1.3.8.7, 1.3.8.8, 1.3.8.9, 2.3.1.16
   10,13,16-docosatrienoyl-CoA + 10 CoA + 7 FAD + 10 H2O + 10 NAD+ -> 11 acetyl-CoA + 7 FADH2 + 10 H+ + 10 NADH  (mitochondria)
   Genes: ACAA1 or HSD17B10 or ACADVL or HADHA or ACADM or ECHS1 or HADHB or HADH or ACAA2 or ACAD9

51. Enoyl Coenzyme A Hydratase, EC 4.2.1.17, 1.1.1.35, 1.1.1.211, 1.3.8.7, 1.3.8.8, 1.3.8.9, 2.3.1.16
   8 CoA + 5 FAD + 8 H2O + linolenoyl-CoA + 8 NAD+ -> 9 acetyl-CoA + 5 FADH2 + 8 H+ + 8 NADH  (mitochondria)
   Genes: ACAA1 or HSD17B10 or ACADVL or HADHA or ACADM or ECHS1 or HADHB or HADH or ACAA2 or ACAD9

52. Enoyl Coenzyme A Hydratase, EC 4.2.1.17, 1.1.1.35, 1.1.1.211, 1.3.8.7, 1.3.8.8, 1.3.8.9, 2.3.1.16
   (6Z,9Z,12Z,15Z)-octadecatetraenoyl-CoA + 8 CoA + 4 FAD + 8 H2O + 8 NAD+ -> 9 acetyl-CoA + 4 FADH2 + 8 H+ + 8 NADH  (mitochondria)
   Genes: ACAA1 or HSD17B10 or ACADVL or HADHA or ACADM or ECHS1 or HADHB or HADH or ACAA2 or ACAD9

53. Enoyl Coenzyme A Hydratase, EC 4.2.1.17, 1.1.1.35, 1.1.1.211, 1.3.8.7, 1.3.8.8, 1.3.8.9, 2.3.1.16
   (8Z,11Z,14Z,17Z)-eicosatetraenoyl-CoA + 9 CoA + 5 FAD + 9 H2O + 9 NAD+ -> 10 acetyl-CoA + 5 FADH2 + 9 H+ + 9 NADH  (mitochondria)
   Genes: ACAA1 or HSD17B10 or ACADVL or HADHA or ACADM or ECHS1 or HADHB or HADH or ACAA2 or ACAD9

54. Enoyl Coenzyme A Hydratase, EC 4.2.1.17, 1.1.1.35, 1.1.1.211, 1.3.8.7, 1.3.8.8, 1.3.8.9, 2.3.1.16
   (5Z,8Z,11Z,14Z,17Z)-eicosapentaenoyl-CoA + 9 CoA + 4 FAD + 9 H2O + 9 NAD+ -> 10 acetyl-CoA + 4 FADH2 + 9 H+ + 9 NADH  (mitochondria)
   Genes: ACAA1 or HSD17B10 or ACADVL or HADHA or ACADM or ECHS1 or HADHB or HADH or ACAA2 or ACAD9

55. Enoyl Coenzyme A Hydratase, EC 4.2.1.17, 1.1.1.35, 1.1.1.211, 1.3.8.7, 1.3.8.8, 1.3.8.9, 2.3.1.16
   (7Z,10Z,13Z,16Z,19Z)-docosapentaenoyl-CoA + 10 CoA + 5 FAD + 10 H2O + 10 NAD+ -> 11 acetyl-CoA + 5 FADH2 + 10 H+ + 10 NADH  (mitochondria)
   Genes: ACAA1 or HSD17B10 or ACADVL or HADHA or ACADM or ECHS1 or HADHB or HADH or ACAA2 or ACAD9

56. HMR_3430, EC 4.2.1.17, 1.1.1.35, 1.1.1.211, 1.3.8.7, 1.3.8.8, 1.3.8.9, 2.3.1.16
   (4Z,7Z,10Z,13Z,16Z,19Z)-docosahexaenoyl-CoA + 10 CoA + 4 FAD + 10 H2O + 10 NAD+ -> 11 acetyl-CoA + 4 FADH2 + 10 H+ + 10 NADH  (mitochondria)
   Genes: ACAA1 or HSD17B10 or ACADVL or HADHA or ACADM or ECHS1 or HADHB or HADH or ACAA2 or ACAD9

57. Enoyl Coenzyme A Hydratase, EC 4.2.1.17, 1.1.1.35, 1.1.1.211, 1.3.8.7, 1.3.8.8, 1.3.8.9, 2.3.1.16
   (11Z,14Z,17Z)-eicosatrienoyl-CoA + 9 CoA + 6 FAD + 9 H2O + 9 NAD+ -> 10 acetyl-CoA + 6 FADH2 + 9 H+ + 9 NADH  (mitochondria)
   Genes: ACAA1 or HSD17B10 or ACADVL or HADHA or ACADM or ECHS1 or HADHB or HADH or ACAA2 or ACAD9

58. Enoyl Coenzyme A Hydratase, EC 4.2.1.17, 1.1.1.35, 1.1.1.211, 1.3.8.7, 1.3.8.8, 1.3.8.9, 2.3.1.16
   13,16,19-docosatrienoyl-CoA + 10 CoA + 7 FAD + 10 H2O + 10 NAD+ -> 11 acetyl-CoA + 7 FADH2 + 10 H+ + 10 NADH  (mitochondria)
   Genes: ACAA1 or HSD17B10 or ACADVL or HADHA or ACADM or ECHS1 or HADHB or HADH or ACAA2 or ACAD9

59. Enoyl Coenzyme A Hydratase, EC 4.2.1.17, 1.1.1.35, 1.1.1.211, 1.3.8.7, 1.3.8.8, 1.3.8.9, 2.3.1.16
   10,13,16,19-docosatetraenoyl-CoA + 10 CoA + 6 FAD + 10 H2O + 10 NAD+ -> 11 acetyl-CoA + 6 FADH2 + 10 H+ + 10 NADH  (mitochondria)
   Genes: ACAA1 or HSD17B10 or ACADVL or HADHA or ACADM or ECHS1 or HADHB or HADH or ACAA2 or ACAD9

Subsystem: Beta oxidation of even-chain fatty acids (mitochondrial)